676.375 (emmamglass/ProbioticsAndWomensHealth): Pantothenate and CoA biosynthesis
Organism: Vibrio fluvialis
16 reactions and 20 genes.
The model file names no subsystems; reactions are grouped by the subsystem or pathway that their identifiers have in BiGG, VMH, KEGG or MetaCyc, so a group may be only a fragment of its pathway.
Gene identifiers with a prefix, such as vfl:AL536_01755, appear to be sequence matches in KEGG and can belong to other species.

- Pantoate + NADP <=> 2-Dehydropantoate + NADPH + H+ in the cytosol. (R)-Pantoate:NADP+ 2-oxidoreductase (EC 1.1.1.169), encoded by vfl:AL536_01755 or vfl:AL536_17325 or sdz:Asd1617_00381.
- H2O + 3-Methyl-2-oxobutanoate + 5-10-Methylenetetrahydrofolate <=> Tetrahydrofolate + 2-Dehydropantoate in the cytosol. 3-CH3-2-OXOBUTANOATE-OH-CH3-XFER-RXN (EC 2.1.2.11), encoded by vfl:AL536_08250.
- 2 Pyruvate + H+ => ALCTT + CO2 in the cytosol. Acetolactate Synthase (EC 2.2.1.6), encoded by vfl:AL536_07880 or vfl:AL536_20170 or vfl:AL536_07885 or rub:GBA63_11955 or vfu:vfu_A00289.
- NADPH + H+ + ALCTT <=> NADP + 2,3-Dihydroxy-isovalerate in the cytosol. 2,3-Dihydroxy-3-Methylbutanoate:Nadp+ Oxidoreductase (Isomerizing) (EC 1.1.1.86), encoded by vfl:AL536_20000.
- 2,3-Dihydroxy-isovalerate => H2O + 3-Methyl-2-oxobutanoate in the cytosol. 2,3-Dihydroxy-3-methylbutanoate hydro-lyase (EC 4.2.1.9), encoded by vfl:AL536_20185.
- Pantetheine + ATP <=> Phosphopantetheine + ADP + H+ in the cytosol. ATP:pantothenate 4'-phosphotransferase (EC 2.7.1.33, 2.7.1.34), encoded by vfl:AL536_19300.
- H2O + ACP <=> apo-ACP + Phosphopantetheine + 2 H+ in the cytosol. [Acyl-carrier-protein] 4'-pantetheine-phosphohydrolase (EC 3.1.4.14), encoded by vfl:AL536_01990.
- ATP + Phosphopantetheine => Dephospho-CoA + PPi in the cytosol. Pantetheine-Phosphate Adenylyltransferase (EC 2.7.7.3), encoded by vfu:vfu_A00149.
- ATP + Dephospho-CoA => ADP + CoA + H+ in the cytosol. Dephospho-Coa Kinase (EC 2.7.1.24), encoded by apag:EIA51_08545 or vfl:AL536_08145.
- H2O + Dephospho-CoA <=> AMP + 2 H+ + Phosphopantetheine in the cytosol. Dephospho-CoA nucleotidohydrolase (EC 3.6.1.9), encoded by vfl:AL536_08030.
- CoA + apo-ACP <=> Adenosine 3-5-bisphosphate + ACP in the cytosol. CoA:apo-[acyl-carrier-protein] pantetheinephosphotransferase (EC 2.7.8.-, 2.7.8.7), encoded by nci:NCTC10296_00707 or vfl:AL536_08010.
- N-Pantothenoylcysteine + ATP <=> (R)-4'-Phosphopantothenoyl-L-cysteine + ADP + H+ in the cytosol. ATP:pantothenate 4'-phosphotransferase (EC 2.7.1.33), encoded by vfl:AL536_19300.
- (R)-4'-Phosphopantothenoyl-L-cysteine + H+ => CO2 + Phosphopantetheine in the cytosol. N-[(R)-4'-Phosphopantothenoyl]-L-cysteine carboxy-lyase (EC 4.1.1.36), encoded by vfl:AL536_19760.
- H2O [cytosol] + ATP [cytosol] + PAN [extracellular] => ADP [cytosol] + Phosphate [cytosol] + H+ [cytosol] + PAN [cytosol]. ATP:pantothenate 4-phosphotransferase, no gene assigned.
- ATP + PAN <=> 4-phosphopantothenate + ADP + H+ in the cytosol. ATP:pantothenate 4'-phosphotransferase (EC 2.7.1.33), encoded by vfl:AL536_19300.
- 4-phosphopantothenate + CTP + L-Cysteine => PPi + CMP + 2 H+ + (R)-4'-Phosphopantothenoyl-L-cysteine in the cytosol. (R)-4'-Phosphopantothenate:L-Cysteine Ligase (EC 6.3.2.5), encoded by vfl:AL536_19760.

Genes: vfl:AL536_01755, vfl:AL536_17325, sdz:Asd1617_00381, vfl:AL536_20185, vfl:AL536_07880, vfl:AL536_20170, vfl:AL536_07885, rub:GBA63_11955, vfu:vfu_A00289, vfl:AL536_01990, vfu:vfu_A00149, apag:EIA51_08545, vfl:AL536_08145, vfl:AL536_08030, vfl:AL536_19300, vfl:AL536_19760, nci:NCTC10296_00707, vfl:AL536_08010, vfl:AL536_20000, vfl:AL536_08250